AGORA2 Escherichia coli EC1865: Pyruvate metabolism
Organism: Escherichia coli EC1865
36 reactions and 73 genes.

1. L-Citramalyl-CoA hydro-lyase (3SCITMCOAHL)
   (3S)-citramalyl-CoA(5-) <=> Water + itaconyl-CoA(5-)  (cytosol)
   Genes: BD95_RS25885

2. aldehyde dehydrogenase (aminoacetaldehyde, nad[c]) (AACGLYDH), EC 1.2.1.3
   Aminoacetaldehyde + Water + Nicotinamide adenine dinucleotide <=> Glycine + 2 proton + Nicotinamide adenine dinucleotide - reduced  (cytosol)
   Genes: WP_001075711.1 or WP_000153502.1 or WP_000115913.1 or WP_000183978.1
   MetaNetX MNXR27865

3. (R)-Acetoin racemase (ACTNR)
   (R)-Acetoin <=> (S)-Acetoin  (cytosol)
   Genes: WP_000816280.1 or BD95_RS24125

4. (S)-alpha-hydroxyglutarate dehydrogenase (AHGDH)
   Nicotinamide adenine dinucleotide + (S)-2-Hydroxyglutarate <=> 2-Oxoglutarate + proton + Nicotinamide adenine dinucleotide - reduced  (cytosol)
   Genes: WP_001341841.1

5. 2-Oxogluterate synthase (AKGS), EC 1.2.4.2, 1.8.1.4, 2.3.1.61
   Carbon dioxide + Nicotinamide adenine dinucleotide - reduced + Succinyl-CoA => 2-Oxoglutarate + Coenzyme A + Nicotinamide adenine dinucleotide  (cytosol)
   Genes: BD95_RS05875 or BD95_RS05880
   MetaNetX MNXR595

6. alcohol dehydrogenase (glycerol) (ALCD19), EC 1.1.1.1
   D-Glyceraldehyde + proton + Nicotinamide adenine dinucleotide - reduced <=> Glycerol + Nicotinamide adenine dinucleotide  (cytosol)
   Genes: (BD95_RS25240 or WP_000737339.1 or WP_000700816.1 or BD95_RS10280 or BD95_RS29340 or BD95_RS12050 or BD95_RS03800) or WP_001058807.1
   MetaNetX MNXR68334

7. Alcohol Dehydrogenase (L-Lactaldehyde) (ALCD22_L), EC 1.1.1.21, 1.1.1.6
   (S)-lactaldehyde + Nicotinamide adenine dinucleotide => proton + methylglyoxal + Nicotinamide adenine dinucleotide - reduced  (cytosol)
   Genes: WP_001058807.1
   KEGG R10715; MetaNetX MNXR95715

8. Lactoylglutathione Lyase (LGTHL), EC 4.4.1.5
   Reduced glutathione + methylglyoxal => (R)-S-lactoylglutathionate(1-)  (cytosol)
   Genes: WP_001237796.1 or BD95_RS13340
   Rhea 19072; KEGG R02530; MetaNetX MNXR100355

9. Hydroxyacylglutathione Hydrolase (GLYOX), EC 3.1.2.6
   Water + (R)-S-lactoylglutathionate(1-) => Reduced glutathione + proton + D-lactate  (cytosol)
   Genes: WP_001052720.1 or BD95_RS03000
   Rhea 25248; KEGG R01736; MetaNetX MNXR100353

10. D-Lactate dehydrogenase irreversible (D_LACD), EC 1.1.2.4, 1.1.2.5
   2 Ferricytochrome c + D-lactate => 2 Ferrocytochrome C + 2 proton + Pyruvate  (cytosol)
   Genes: BD95_RS11570 or BD95_RS16820 or WP_000097369.1
   MetaNetX MNXR68632

11. 2-aceto-2-hydroxybutanoate synthase (ACHBS), EC 2.2.1.6
   2-Oxobutanoate + proton + Pyruvate => (S)-2-Aceto-2-hydroxybutanoate + Carbon dioxide  (cytosol)
   Genes: WP_000168497.1
   MetaNetX MNXR76182

12. 4-hydroxy-2-oxohexanoate pyruvate-lyase (propanal-forming) (HOHPL)
   Propanal + Pyruvate <=> 4-Hydroxy-2-oxohexanoate  (cytosol)
   Genes: WP_001013499.1 or BD95_RS03925

13. D-Lactate Dehydrogenase (LDH_D), EC 1.1.1.28
   D-lactate + Nicotinamide adenine dinucleotide <=> proton + Nicotinamide adenine dinucleotide - reduced + Pyruvate  (cytosol)
   Genes: (WP_000097369.1 or BD95_RS11570 or BD95_RS16820) or (BD95_RS16820 or BD95_RS11570 or WP_000097369.1)
   Rhea 16372; KEGG R00704; MetaNetX MNXR101037

14. pyruvate formate lyase (PFL), EC 2.3.1.54
   Coenzyme A + Pyruvate => Acetyl-CoA + Formate  (cytosol)
   Genes: (BD95_RS27280 or BD95_RS22785 or BD95_RS06530) or (BD95_RS06935 or BD95_RS06535 or BD95_RS27285)
   MetaNetX MNXR4175

15. acetaldehyde dehydrogenase (acetylating) (ACALD), EC 1.2.1.10
   Acetaldehyde + Coenzyme A + Nicotinamide adenine dinucleotide <=> Acetyl-CoA + proton + Nicotinamide adenine dinucleotide - reduced  (cytosol)
   Genes: WP_000044328.1 or BD95_RS18775 or BD95_RS10280
   MetaNetX MNXR353

16. Acetyl-CoA:carbon-dioxide ligase (ADP-forming) (ACCOACL), EC 6.4.1.2
   Acetyl-CoA + Carboxybiotin-carboxyl-carrier protein => Holocarboxylase (biotin covalent bound to Lys residue of apoC) + Malonyl-CoA  (cytosol)
   Genes: BD95_RS17875 and BD95_RS02835
   MetaNetX MNXR48676

17. Pyruvate-flavodoxin oxidoreductase (EC 1.2.7.-) (POR4), EC 1.2.7.1
   Acetyl-CoA + Carbon dioxide + Reduced ferredoxin <=> Coenzyme A + Oxidized ferredoxin + proton + Pyruvate  (cytosol)
   Genes: BD95_RS11555
   MetaNetX MNXR84837

18. pyruvate oxidase (POX), EC 1.2.2.2
   Water + Pyruvate + Ubiquinone-8 => Acetate + Carbon dioxide + Ubiquinol-8  (cytosol)
   Genes: BD95_RS06775
   MetaNetX MNXR55841

19. acetate kinase (ACKr), EC 2.7.2.1
   Acetate + ATP <=> Acetyl phosphate + ADP  (cytosol)
   Genes: (WP_000095707.1 or BD95_RS17775 or BD95_RS22790) or (BD95_RS22790 or WP_001297162.1)
   MetaNetX MNXR390

20. acylphosphatase (2) (ACYP_2), EC 3.6.1.7
   Acetyl phosphate + Water => Acetate + proton + hydrogenphosphate  (cytosol)
   Genes: BD95_RS07280
   MetaNetX MNXR461

21. Pyrophosphate:acetate phosphotransferase (PPIACPT)
   Acetate + Diphosphate => Acetyl phosphate + hydrogenphosphate  (cytosol)
   Genes: WP_000440183.1 or WP_000661649.1 or BD95_RS04815 or BD95_RS21965 or BD95_RS03765 or WP_000855357.1
   MetaNetX MNXR8294

22. phosphotransacetylase (PTAr), EC 2.3.1.8
   Acetyl-CoA + hydrogenphosphate <=> Acetyl phosphate + Coenzyme A  (cytosol)
   Genes: BD95_RS17780 or WP_000086722.1
   MetaNetX MNXR4502

23. pyruvate oxidase (PYROX), EC 1.2.3.3
   proton + O2 + hydrogenphosphate + Pyruvate => Acetyl phosphate + Carbon dioxide + Hydrogen peroxide  (cytosol)
   Genes: WP_000815362.1
   MetaNetX MNXR4372

24. Formate-hydrogen lyase (FHL), EC 1.2.1.2, 1.12.1.2
   Formate + proton => Carbon dioxide + Hydrogen  (cytosol)
   MetaNetX MNXR68996

25. D-lactate dehydrogenase (LDH_D2), EC 1.1.2.4
   D-lactate + Ubiquinone-8 => Pyruvate + Ubiquinol-8  (cytosol)
   Genes: WP_000097369.1 or BD95_RS11570 or BD95_RS16820
   MetaNetX MNXR69308

26. Lactaldehyde Dehydrogenase (LCADi), EC 1.2.1.22
   Water + (S)-lactaldehyde + Nicotinamide adenine dinucleotide => 2 proton + L-lactate + Nicotinamide adenine dinucleotide - reduced  (cytosol)
   Genes: BD95_RS25235 or BD95_RS26985 or BD95_RS11720
   Rhea 14280; KEGG R01446; MetaNetX MNXR101018

27. S lactate acetaldehyde lyase formate forming (LACL)
   L-lactate => Acetaldehyde + Formate  (cytosol)
   Genes: BD95_RS29875

28. L-Lactate dehydrogenase, irreversible (L_LACD)
   2 Ferricytochrome c + L-lactate => 2 Ferrocytochrome C + 2 proton + Pyruvate  (cytosol)
   Genes: BD95_RS25370

29. L-Lactate dehydrogenase (ubiquinone) (L_LACD2), EC 1.1.2.3
   L-lactate + Ubiquinone-8 => Pyruvate + Ubiquinol-8  (cytosol)
   Genes: BD95_RS25370
   MetaNetX MNXR55668

30. L-Lactate dehydrogenase (menaquinone) (L_LACD3), EC 1.1.2.3
   L-lactate + Menaquinone 8 => Menaquinol 8 + Pyruvate  (cytosol)
   Genes: BD95_RS25370
   MetaNetX MNXR69304

31. Lactaldehyde reductase (glycolaldehyde) (LCAR2)
   glycolaldehyde + proton + Nicotinamide adenine dinucleotide - reduced <=> 1,2-Ethanediol + Nicotinamide adenine dinucleotide  (cytosol)
   Genes: BD95_RS20830 or WP_000009269.1 or WP_000013588.1
   MetaNetX MNXR14888

32. Malic Enzyme (NADP) (ME2), EC 1.1.1.40
   L-malate + Nicotinamide adenine dinucleotide phosphate => Carbon dioxide + Nicotinamide adenine dinucleotide phosphate - reduced + Pyruvate  (cytosol)
   Genes: BD95_RS18815 or WP_000342642.1
   Rhea 18256; KEGG R00216; MetaNetX MNXR101443

33. Dihydroxyacetone phosphotransferase (DHAPT), EC 2.7.1.121
   glycerone + Phosphoenolpyruvate => Dihydroxyacetone phosphate + Pyruvate  (cytosol)
   Genes: BD95_RS10055 or BD95_RS10055 or BD95_RS10055 or BD95_RS10060 or BD95_RS10055 or BD95_RS10065
   MetaNetX MNXR1539

34. Methylglyoxal Synthase (MGSA), EC 4.2.3.3
   Dihydroxyacetone phosphate => methylglyoxal + hydrogenphosphate  (cytosol)
   Genes: WP_000424181.1 or BD95_RS07250
   Rhea 17940; KEGG R01016; MetaNetX MNXR101551

35. phosphoenolpyruvate carboxylase (PPC), EC 4.1.1.31
   Carbon dioxide + Water + Phosphoenolpyruvate => proton + Oxaloacetate + hydrogenphosphate  (cytosol)
   Genes: BD95_RS27305 or WP_001005579.1

36. Pyrophosphate:oxaloacetate carboxy-lyase (transphosphorylating) (PPIOAACL)
   Oxaloacetate + Diphosphate => Carbon dioxide + Phosphoenolpyruvate + hydrogenphosphate  (cytosol)
   Genes: BD95_RS21550 or WP_000122080.1
   MetaNetX MNXR6073

Genes: BD95_RS25885, WP_001075711.1, WP_000153502.1, WP_000115913.1, WP_000183978.1, WP_000044328.1, BD95_RS18775, BD95_RS10280, BD95_RS17875, BD95_RS02835, WP_000168497.1, WP_000095707.1, BD95_RS17775, BD95_RS22790, WP_001297162.1, WP_000816280.1, BD95_RS24125, BD95_RS07280, WP_001341841.1, BD95_RS05875, BD95_RS05880, BD95_RS25240, WP_000737339.1, WP_000700816.1, BD95_RS29340, BD95_RS12050, BD95_RS03800, WP_001058807.1, BD95_RS10055, BD95_RS10060, BD95_RS10065, BD95_RS11570, BD95_RS16820, WP_000097369.1, WP_001052720.1, BD95_RS03000, WP_001013499.1, BD95_RS03925, BD95_RS29875, BD95_RS25235, BD95_RS26985, BD95_RS11720, BD95_RS20830, WP_000009269.1, WP_000013588.1, WP_001237796.1, BD95_RS13340, BD95_RS25370, BD95_RS18815, WP_000342642.1, WP_000424181.1, BD95_RS07250, BD95_RS27280, BD95_RS22785, BD95_RS06530, BD95_RS06935, BD95_RS06535, BD95_RS27285, BD95_RS11555, BD95_RS06775, BD95_RS27305, WP_001005579.1, WP_000440183.1, WP_000661649.1, BD95_RS04815, BD95_RS21965, BD95_RS03765, WP_000855357.1, BD95_RS21550, WP_000122080.1, BD95_RS17780, WP_000086722.1, WP_000815362.1